One subsystem of Gut microbiome atlas model msp_0178, a genome-scale metabolic model of Ruminococcus sp. A254.MGS-254 & CAG:254 (metagenomic species pangenome msp_0178): 7 reactions.
The model file names no subsystems; reactions are grouped by the subsystem or pathway that their identifiers have in BiGG, VMH, KEGG or MetaCyc, so a group may be only a fragment of its pathway.

1. beta-D-Galactosyl-1,4-beta-D-glucosylceramide galactohydrolase, EC 3.2.1.23
   H2O + LacCer => beta D-Galactose + Glucocerebroside  (cytosol)

2. Acylneuraminyl hydrolase, EC 3.2.1.18
   H2O + GM4 => Neu5Ac + Cerebroside  (cytosol)

3. D-Galactosyl-N-acylsphingosine galactohydrolase, EC 3.2.1.46
   H2O + Cerebroside => Galactose + Ceramide  (cytosol)

4. D-galactosyl-N-acylsphingosine galactohydrolase, EC 3.2.1.46
   H2O + Cerebroside => Ceramide + beta D-Galactose  (cytosol)

5. Sulfatide sulfohydrolase, EC 3.1.6.1, 3.1.6.8
   H2O + Sulfatide => Sulfate + H+ + Cerebroside  (cytosol)

6. beta-D-Galactosyl-1,4-beta-D-glucosylceramide galactohydrolase, EC 3.2.1.23
   H2O + LacCer => Galactose + Glucocerebroside  (cytosol)

7. Digalactosylceramide galactohydrolase, EC 3.2.1.22
   H2O + Digalactosylceramide => Galactose + Cerebroside  (cytosol)

Subsystem: Sphingolipid metabolism